Path2Models BMID000000141249: Galactose metabolism
Organism: Riemerella anatipestifer (strain ATCC 11845 / DSM 15868 / JCM 9532 / NCTC 11014)
7 reactions and 4 genes.
The model assigns no subsystems; reactions are grouped by the KEGG pathway of their KEGG reaction, so a group may be only a fragment of its pathway. Arrows are two-way because the pipeline did not curate directions.

- H(+) + alpha-D-glucose 6-phosphate(2-) + ADP <=> ATP + alpha-D-glucose in the intracellular. ATP:alpha-D-glucose 6-phosphotransferase (EC 2.7.1.1, 2.7.1.2), encoded by RIEAN_RS06825 or RIEAN_RS07905. KEGG R01786.
- H2O + alpha-D-glucose 6-phosphate(2-) <=> phosphate + alpha-D-glucose in the intracellular. alpha-D-Glucose 6-phosphate phosphohydrolase (EC 3.1.3.9), encoded by RIEAN_RS06825 or RIEAN_RS07905. KEGG R01788.
- H(+) + D-tagatose 1,6-bisphosphate + ADP <=> ATP + D-tagatofuranose 6-phosphate(2-) in the intracellular. ATP:D-tagatose-6-phosphate 1-phosphotransferase (EC 2.7.1.11, 2.7.1.144, 2.7.1.145, 2.7.1.56), encoded by pfkA. KEGG R03236.
- 2 H(+) + D-tagatose 1,6-bisphosphate + CDP <=> CTP(3-) + D-tagatofuranose 6-phosphate(2-) in the intracellular. CTP:D-Tagatose 6-phosphate 1-phosphotransferase (EC 2.7.1.11), encoded by pfkA. KEGG R03237.
- 2 H(+) + D-tagatose 1,6-bisphosphate + UDP <=> UTP (3-) + D-tagatofuranose 6-phosphate(2-) in the intracellular. UTP:D-Tagatose 6-phosphate 1-phosphotransferase (EC 2.7.1.11), encoded by pfkA. KEGG R03238.
- 2 H(+) + D-tagatose 1,6-bisphosphate + IDP <=> ITP(3-) + D-tagatofuranose 6-phosphate(2-) in the intracellular. ITP:D-Tagatose 6-phosphate 1-phosphotransferase (EC 2.7.1.11), encoded by pfkA. KEGG R03239.
- UDP-D-glucose(2-) <=> UDP-alpha-D-galactose in the intracellular. UDP-glucose 4-epimerase (EC 5.1.3.2), encoded by galE. KEGG R00291.

Genes: RIEAN_RS06825, RIEAN_RS07905, pfkA, galE